Organism: Saccharomyces cerevisiae
Category: Metabolite Pathway / Metabolic

## Steps
1. Hydrogen Ion + Glycerone phosphate + NADPH => NADP + Glycerol 3-phosphate
2. (2E)-Hexadecenoyl-CoA + Glycerol 3-phosphate => Coenzyme A + 1-palmitoylglycerol 3-phosphate; catalyst: Glycerol-3-phosphate O-acyltransferase (GPT2, SCT1)
3. Palmityl-CoA + 1-palmitoylglycerol 3-phosphate => Coenzyme A + PA(14:1(9Z)/18:1(11Z)); catalyst: oleoyl-CoA: lysophosphatidate acyltransferase (LOA1, ALE1, TGL4, SLC1, TGL5)
4. Transport: PA(14:1(9Z)/18:1(11Z)) [Endoplasmic Reticulum] => PA(14:1(9Z)/18:1(11Z)) [Mitochondrial Outer Membrane]; transporter: ERMES COMPLEX (MMM1, MDM12, MDM10, MDM34)
5. Transport: PA(14:1(9Z)/18:1(11Z)) [Mitochondrial Outer Membrane] => PA(14:1(9Z)/18:1(11Z)) [Inner Membrane]; transporter: Ups1/Mdm35p heterodimer (UPS1, MDM35)
6. Cytidine triphosphate + PA(14:1(9Z)/18:1(11Z)) + Hydrogen Ion => CDP-DG(14:1(9Z)/18:1(11Z)) + Pyrophosphate; catalyst: Phosphatidate cytidylyltransferase (CDS1, TAM41); EC 2.7.7.41
7. CDP-DG(14:1(9Z)/18:1(11Z)) + Glycerol 3-phosphate => Cytidine monophosphate + PGP(14:1(9Z)/18:1(11Z)) + Hydrogen Ion; catalyst: CDP-diacylglycerol--glycerol-3-phosphate 3-phosphatidyltransferase (PGS1); EC 2.7.8.5
8. PGP(14:1(9Z)/18:1(11Z)) + Water => PG(14:1(9Z)/18:1(11Z)) + Phosphate; catalyst: Phosphatidylglycerophosphatase GEP4, mitochondrial (GEP4); EC 3.1.3.27
9. PG(14:1(9Z)/18:1(11Z)) + CDP-DG(14:1(11Z)/18:1(11Z)) => Cytidine monophosphate + Hydrogen Ion + CL(14:1(9Z)/18:1(11Z)/14:1(11Z)/18:1(11Z)); catalyst: Cardiolipin synthase (CMP-forming) (CRD1); EC 2.7.8.41
10. CL(14:1(9Z)/18:1(11Z)/14:1(11Z)/18:1(11Z)) => CL(14:1(9Z)/18:1(11Z)/14:1(11Z)/18:1(11Z)) (the change is not specified)
11. CL(14:1(9Z)/18:1(11Z)/14:1(11Z)/18:1(11Z)) => 1-MLCL(0:0/16:0/16:0/16:0); catalyst: lipase Cldp1 (CENPK1137D_3078)
12. 1-MLCL(0:0/16:0/16:0/16:0) => 2-MLCL(16:0/16:0/16:0/0:0)
13. 2-MLCL(16:0/16:0/16:0/0:0) => 2-MLCL(16:0/16:0/16:0/0:0) (the change is not specified)
14. 2-MLCL(16:0/16:0/16:0/0:0) => CL(14:1(9Z)/18:1(11Z)/14:1(11Z)/18:1(11Z)); catalyst: transacylase Taz1p (CENPK1137D_1833)

## Proteins
Glycerol-3-phosphate O-acyltransferase 2 (GPT2, P36148); Glycerol-3-phosphate O-acyltransferase 1 (SCT1, P32784); acyl-CoA:lyso-phospholipid acyltransferase (ALE1, Q08548); Probable 1-acyl-sn-glycerol-3-phosphate acyltransferase (SLC1, P33333); Lipase 4 (TGL4, P36165); Lysophosphatidic acid:oleoyl-CoA acyltransferase 1 (LOA1, Q06508); Lipase 5 (TGL5, Q12043); CDP-diacylglycerol--glycerol-3-phosphate 3-phosphatidyltransferase (PGS1, P25578); Phosphatidate cytidylyltransferase, mitochondrial (TAM41, P53230); Phosphatidylglycerophosphatase GEP4, mitochondrial (GEP4, P38812); Protein UPS1, mitochondrial (UPS1, Q05776); Mitochondrial distribution and morphology protein 34 (MDM34, P53083); Phosphatidate cytidylyltransferase (CDS1, P38221); Mitochondrial distribution and morphology protein 35 (MDM35, O60200); Maintenance of mitochondrial morphology protein 1 (MMM1, P41800); Mitochondrial distribution and morphology protein 10 (MDM10, P18409); Mitochondrial distribution and morphology protein 12 (MDM12, Q92328); Cardiolipin synthase (CMP-forming) (CRD1, Q07560); lipase Cldp1 (CENPK1137D_3078, N1P9W4); transacylase Taz1p (CENPK1137D_1833, N1NWI7)

## Metabolites
(2E)-Hexadecenoyl-CoA; 1-MLCL(0:0/16:0/16:0/16:0); 1-palmitoylglycerol 3-phosphate; 2-MLCL(16:0/16:0/16:0/0:0); CDP-DG(14:1(11Z)/18:1(11Z)); CDP-DG(14:1(9Z)/18:1(11Z)); CL(14:1(9Z)/18:1(11Z)/14:1(11Z)/18:1(11Z)); Coenzyme A; Cytidine monophosphate; Cytidine triphosphate; Glycerol 3-phosphate; Glycerone phosphate; Hydrogen Ion; NADP; NADPH; PA(14:1(9Z)/18:1(11Z)); PG(14:1(9Z)/18:1(11Z)); PGP(14:1(9Z)/18:1(11Z)); Palmityl-CoA; Phosphate; Pyrophosphate; Water

## Description
The biosynthesis of cardiolipin (CL) begins in the endoplasmic reticulum. Glycerone phosphate interacts with an NADPH resulting in the release of NADP and glycerol 3-phosphate. Glycerol 3-phosphate reacts with glycerol-3-phosphate O-acyltransferase resulting in the release of 1-acyl-sn-glycerol 3-phosphate (lysophosphatidic acid or LysoPA). The resulting compound reacts with an acyl-CoA via lysophosphatidate acyltransferase, resulting in the release of a phosphatidic acid (PA or 1,2-diacyl-sn-glycerol 3-phosphate). Phosphatidic acid is transported to the mitochondrial outer membrane. Once in, it gets transported into the mitochondrial inner membrane. The phosphatidic acid reacts with cytidine triphosphate through a phosphatidate cytidyltransferase resulting in the release of a CDP-diacylglycerol (CDP-DG). The resulting compound reacts with a glycerol 3-phosphate through a CDP-diacylglycerol-glycerol-3-phosphate 3-phosphatidyltransferase resulting in the release of cytidine monophosphate and phosphatidylglycerophosphate (PGP). PGP reacts with phosphatidylglycerophosphatase GEP4 resulting in the release of phosphatidylglycerol (PG). PG reacts with a CDP-DG through a cardiolipin synthase resulting in the release of CL and cytidine monophosphate. Cardiolipin remodelling begins with the removal of an acyl chain to form 1-monolysocardiolipin (1-MLCL) via the lipase Cld1p. This is followed by the enzyme Taz1p transferring an acyl chain from a phospholipid (e.g. phosphatidylcholine) to reform cardiolipin.

## References
PMID 8196651, PMID 7961476, PMID 15210723, PMID 7476212, PMID 8789261, PMID 9169874, PMID 11544256, PMID 8196765, PMID 24374639, PMID 7608137, PMID 1332308, PMID 8972579, PMID 8203164

Pathway: Cardiolipin Biosynthesis CL(14:1(9Z)/18:1(11Z)/14:1(11Z)/18:1(11Z)) (SMP0010443, PW011301)